AGORA2 Streptococcus pneumoniae GA17301: Purine synthesis
Organism: Streptococcus pneumoniae GA17301
11 reactions and 10 genes.

1. adenylsuccinate lyase, EC 4.3.2.2
   N6-(1,2-Dicarboxyethyl)-AMP <=> AMP + Fumarate  (cytosol)
   Genes: CN45_RS03525

2. adenylosuccinate lyase, EC 4.3.2.2
   (S)-2-[5-Amino-1-(5-phospho-D-ribosyl)imidazole-4-carboxamido]succinate <=> 5-Amino-1-(5-Phospho-D-ribosyl)imidazole-4-carboxamide + Fumarate  (cytosol)
   Genes: CN45_RS03525

3. Phosphoribosylaminoimidazolecarboxamide Formyltransferase, EC 2.1.2.3
   10-Formyltetrahydrofolate + 5-Amino-1-(5-Phospho-D-ribosyl)imidazole-4-carboxamide <=> 5-Formamido-1-(5-phospho-D-ribosyl)imidazole-4-carboxamide + 5,6,7,8-Tetrahydrofolate  (cytosol)
   Genes: 760785.3.41_12.peg

4. IMP Cyclohydrolase, EC 2.1.2.3, 3.5.4.10
   H2O + IMP <=> 5-Formamido-1-(5-phospho-D-ribosyl)imidazole-4-carboxamide  (cytosol)
   Genes: 760785.3.41_12.peg

5. Glutamine Phosphoribosyldiphosphate Amidotransferase, EC 2.4.2.14
   L-glutamine + H2O + 5-Phospho-alpha-D-ribose 1-diphosphate => L-glutamate + Diphosphate + 5-Phospho-beta-D-ribosylamine  (cytosol)
   Genes: 760785.3.37.peg

6. phosphoribosylglycinamide synthetase, EC 6.3.4.13
   ATP + Glycine + 5-Phospho-beta-D-ribosylamine => ADP + N1-(5-Phospho-D-ribosyl)glycinamide + H+ + phosphate  (cytosol)
   Genes: 760785.3.42.peg

7. phosphoribosylglycinamide formyltransferase, irreversible, EC 2.1.2.2
   10-Formyltetrahydrofolate + N1-(5-Phospho-D-ribosyl)glycinamide => N2-Formyl-N1-(5-phospho-D-ribosyl)glycinamide + H+ + 5,6,7,8-Tetrahydrofolate  (cytosol)
   Genes: 760785.3.39_3.peg

8. Phosphoribosylformylglycinamidine Synthase, EC 6.3.5.3
   ATP + N2-Formyl-N1-(5-phospho-D-ribosyl)glycinamide + L-glutamine + H2O => ADP + 2-(Formamido)-N1-(5-phospho-D-ribosyl)acetamidine + L-glutamate + H+ + phosphate  (cytosol)
   Genes: 760785.3.36_5_6.peg or 760785.3.36_5_6.peg

9. phosphoribosylaminoimidazole synthase, EC 6.3.3.1
   ATP + 2-(Formamido)-N1-(5-phospho-D-ribosyl)acetamidine => ADP + 5-amino-1-(5-phospho-D-ribosyl)imidazole + 2 H+ + phosphate  (cytosol)
   Genes: 760785.3.38_8.peg

10. Phosphoribosylaminoimidazole carboxylase, EC 4.1.1.21
   5-amino-1-(5-phospho-D-ribosyl)imidazole + ATP + Bicarbonate => 5-amino-1-(5-phospho-D-ribosyl)imidazole-4-carboxylate + ADP + H+ + phosphate  (cytosol)
   Genes: 760785.3.44_22.peg or 760785.3.45_9.peg

11. phosphoribosylaminoimidazolesuccinocarboxamide synthase, EC 6.3.2.6
   5-amino-1-(5-phospho-D-ribosyl)imidazole-4-carboxylate + L-aspartate + ATP => (S)-2-[5-Amino-1-(5-phospho-D-ribosyl)imidazole-4-carboxamido]succinate + ADP + H+ + phosphate  (cytosol)
   Genes: 760785.3.35_10.peg

Genes: CN45_RS03525, 760785.3.41_12.peg, 760785.3.44_22.peg, 760785.3.45_9.peg, 760785.3.39_3.peg, 760785.3.37.peg, 760785.3.42.peg, 760785.3.38_8.peg, 760785.3.35_10.peg, 760785.3.36_5_6.peg